# Carotenoid biosynthesis - Solibacillus silvestris DSM 12223
KEGG pathway ssil00906
Organism: Solibacillus silvestris DSM 12223 (Prokaryotes > Bacteria > Bacilli > Solibacillus)
Projected from a reference pathway through KEGG orthologs, so not all of it need apply to this organism.
Class: Metabolism > Metabolism of terpenoids and polyketides

Staphyloxanthin biosynthesis, bacteria, farnesyl-PP => staphyloxanthin (module M01038, partly present):
1) trans,trans-Farnesyl diphosphate => Presqualene diphosphate. Reaction R00702. No gene is listed for this step.
2) Presqualene diphosphate => 4,4'-Diapophytoene. Reaction R09793. No gene is listed for this step.
3) 4,4'-Diapophytoene => 4,4'-Diaponeurosporene. 4,4'-Diapophytoene + 3 FAD <=> 4,4'-Diaponeurosporene + 3 FADH2 (R07653, EC 1.3.8.2). Catalysed by 4,4'-diapophytoene desaturase: SOLI23_04160.
4) 4,4'-Diaponeurosporene => 4,4'-Diaponeurosporen-4-al. 4,4'-Diaponeurosporene + 2 Reduced acceptor + 2 Oxygen <=> 4,4'-Diaponeurosporen-4-al + 2 Acceptor + 3 H2O (R09727, EC 1.14.99.44). Catalysed by diapolycopene oxygenase: SOLI23_19230.
5) 4,4'-Diaponeurosporen-4-al => 4,4'-Diaponeurosporenic acid. 4,4'-Diaponeurosporen-4-al + Reduced acceptor + Oxygen <=> 4,4'-Diaponeurosporenic acid + Acceptor + H2O (R09728, EC 1.2.99.-). Catalysed by diapolycopene oxygenase: SOLI23_19230.
6) 4,4'-Diaponeurosporenic acid <=> Glucosyl-4,4'-diaponeurosporenoate (R07655, EC 2.4.1.-). Catalysed by 4,4'-diaponeurosporenoate glycosyltransferase: SOLI23_19235.
7) Glucosyl-4,4'-diaponeurosporenoate <=> Staphyloxanthin (R07656, EC 2.3.1.-). Catalysed by glycosyl-4,4'-diaponeurosporenoate acyltransferase: SOLI23_19240.

Further reactions:
* 4,4'-Diaponeurosporene => 4,4'-Diaponeurosporenic acid. 4,4'-Diaponeurosporene + 3 Reduced acceptor + 3 Oxygen <=> 4,4'-Diaponeurosporenic acid + 3 Acceptor + 4 H2O (R07654). Catalysed by diapolycopene oxygenase: SOLI23_19230.
* 4,4'-Diaponeurosporene => 4,4'-Diapolycopene. 4,4'-Diaponeurosporene + FAD <=> 4,4'-Diapolycopene + FADH2 (R09746, EC 1.3.8.2). Catalysed by 4,4'-diapophytoene desaturase: SOLI23_04160.
* 4,4'-Diapolycopene => 4,4'-Diapolycopenedial. 4,4'-Diapolycopene + 4 Reduced acceptor + 4 Oxygen <=> 4,4'-Diapolycopenedial + 4 Acceptor + 6 H2O (R09671, EC 1.14.99.44). Catalysed by diapolycopene oxygenase: SOLI23_19230.
